Metabolic pathways - Bufo bufo (common toad) (part 13 of 14)
KEGG pathway bbuf01100
Organism: Bufo bufo (common toad) (Eukaryotes > Animals > Amphibians > Anura)
Projected from a reference pathway through KEGG orthologs, so not all of it need apply to this organism.

[Further reactions]
- Procollagen 5-hydroxy-L-lysine <=> 5-(D-Galactosyloxy)-L-lysine-procollagen. UDP-alpha-D-galactose + Procollagen 5-hydroxy-L-lysine <=> UDP + 5-(D-Galactosyloxy)-L-lysine-procollagen (R03380, EC 2.4.1.50). Catalysed by collagen beta-1,O-galactosyltransferase: CERCAM (120977058), COLGALT2 (120979496), COLGALT1 (120986211); lysyl hydroxylase/galactosyltransferase/glucosyltransferase: 120990542.
- L-Hydroxylysine <=> 5-Phosphooxy-L-lysine. GTP + L-Hydroxylysine <=> GDP + 5-Phosphooxy-L-lysine (R03378, EC 2.7.1.81). Catalysed by hydroxylysine kinase: HYKK (120985704).
- 1-(1-Alkenyl)-sn-glycero-3-phosphoethanolamine <=> sn-Glycero-3-phosphoethanolamine. 1-(1-Alkenyl)-sn-glycero-3-phosphoethanolamine + H2O <=> Aldehyde + sn-Glycero-3-phosphoethanolamine (R03415, EC 3.3.2.2). Catalysed by alkenylglycerophosphocholine hydrolase: TMEM86A (120980594), TMEM86B (121001368).
- N6,N6,N6-Trimethyl-L-lysine <=> (3S)-3-Hydroxy-N6,N6,N6-trimethyl-L-lysine. N6,N6,N6-Trimethyl-L-lysine + 2-Oxoglutarate + Oxygen <=> (3S)-3-Hydroxy-N6,N6,N6-trimethyl-L-lysine + Succinate + CO2 (R03451, EC 1.14.11.8). Catalysed by trimethyllysine dioxygenase: TMLHE (121009345).
- 1D-myo-Inositol 3,4,5,6-tetrakisphosphate <=> 1D-myo-Inositol 1,3,4,5,6-pentakisphosphate. ATP + 1D-myo-Inositol 3,4,5,6-tetrakisphosphate <=> ADP + 1D-myo-Inositol 1,3,4,5,6-pentakisphosphate (R03479, EC 2.7.1.134). Catalysed by inositol-1,3,4-trisphosphate 5/6-kinase / inositol-tetrakisphosphate 1-kinase: 120978272, ITPK1.
- Phylloquinone <=> Vitamin K1 epoxide. Phylloquinone + Oxidized dithiothreitol + H2O <=> Vitamin K1 epoxide + Dithiothreitol (R03511, EC 1.17.4.4). Catalysed by vitamin-K-epoxide reductase (warfarin-sensitive): VKORC1L1 (120995518), 121007962.
- Vitamin K1 epoxide <=> Phylloquinol. Gla protein + Vitamin K1 epoxide + H2O <=> Gla protein precursor + Phylloquinol + CO2 + Oxygen (R05144, EC 4.1.1.90). Catalysed by vitamin K-dependent gamma-carboxylase: GGCX (120986144).
- 2-Hydroxyglutarate <=> 2-Oxoglutarate. 2-Hydroxyglutarate + FAD <=> 2-Oxoglutarate + FADH2 (R03534, EC 1.1.99.2). Catalysed by 2-hydroxyglutarate dehydrogenase: L2HGDH (120982398).
- Carbamate <=> Carbamoyl phosphate. ATP + Carbamate <=> ADP + Carbamoyl phosphate (R01395, EC 6.3.5.5). Catalysed by carbamoyl-phosphate synthase / aspartate carbamoyltransferase / dihydroorotase: CAD.
- L-Selenocysteine <=> L-Alanine + Hydrogen selenide. L-Selenocysteine + Reduced acceptor <=> Hydrogen selenide + L-Alanine + Acceptor (R03599, EC 4.4.1.16). Catalysed by selenocysteine lyase: SCLY (120997685).
- Hydrogen selenide <=> Selenophosphoric acid. ATP + Hydrogen selenide + H2O <=> AMP + Selenophosphoric acid + Orthophosphate (R03595, EC 2.7.9.3). Catalysed by selenide, water dikinase: SEPHS1 (120983383), 121009141.
- Selenophosphoric acid <=> L-Selenocysteinyl-tRNA(Sec). O-Phosphoseryl-tRNA(Sec) + Selenophosphoric acid + H2O <=> L-Selenocysteinyl-tRNA(Sec) + 2 Orthophosphate (R08224, EC 2.9.1.2). Catalysed by O-phospho-L-seryl-tRNASec:L-selenocysteinyl-tRNA synthase: SEPSECS (120990298).
- Linoleate <=> Phosphatidylcholine. Phosphatidylcholine + H2O <=> 1-Acyl-sn-glycero-3-phosphocholine + Linoleate (R07064, EC 3.1.1.4). Catalysed by secretory phospholipase A2: 120980254, PLA2G12A, PLA2G1B, PROCA1, 120997586, PLA2G12B, PLA2G10, 121008754; phospholipase B1, membrane-associated: PLB1; cytosolic phospholipase A2: PLA2G4A, PLA2G4F, PLA2G4B, 120982536, PLA2G4C; calcium-independent phospholipase A2: PLA2G6; HRAS-like suppressor 3: 120980974.
- Glutaminyl-tRNA <=> L-Glutamine. ATP + L-Glutamine + tRNA(Gln) <=> AMP + Diphosphate + Glutaminyl-tRNA (R03652, EC 6.1.1.18). Catalysed by glutaminyl-tRNA synthetase: QARS1 (120979734).
- L-Dopachrome <=> 5,6-Dihydroxyindole-2-carboxylate (R03673, EC 5.3.3.12). Catalysed by dopachrome tautomerase: DCT (120995857).
- 5,6-Dihydroxyindole-2-carboxylate <=> 5,6-Indolequinone-2-carboxylic acid. 2 5,6-Dihydroxyindole-2-carboxylate + Oxygen <=> 2 5,6-Indolequinone-2-carboxylic acid + 2 H2O (R08965, EC 1.14.18.-). Catalysed by tyrosinase-related protein 1: TYRP1 (120991535).
- 5,6-Dihydroxyindole <=> Indole-5,6-quinone. 2 5,6-Dihydroxyindole + Oxygen <=> 2 Indole-5,6-quinone + 2 H2O (R04884, EC 1.14.18.1). Catalysed by tyrosinase: 120981433, 120981998, 120981999, 120982591, 120982592, 120982593, 120982594, 120992318, TYR, 120996662, 120996663, 121002078, 121002080.
- 2-Dehydro-3-deoxy-L-fuconate <=> L-Fuconate. L-Fuconate <=> 2-Dehydro-3-deoxy-L-fuconate + H2O (R03688, EC 4.2.1.68). Catalysed by L-fuconate dehydratase: ENOSF1 (121000959).
- Aminoacetone <=> Methylglyoxal. Aminoacetone + H2O + Oxygen <=> Methylglyoxal + Ammonia + Hydrogen peroxide (R02529, EC 1.4.3.21, 1.4.3.4). Catalysed by monoamine oxidase: 120993689, 120994921, 120994922; primary-amine oxidase: 121003947, 121004187, 121005704.
- Linoleoyl-CoA <=> gamma-Linolenoyl-CoA. Linoleoyl-CoA + 2 Ferrocytochrome b5 + Oxygen + 2 H+ <=> gamma-Linolenoyl-CoA + 2 Ferricytochrome b5 + 2 H2O (R03814, EC 1.14.19.3). Catalysed by acyl-CoA 6-desaturase (Delta-6 desaturase): FADS2 (120981189).
- Phylloquinone <=> Phylloquinol. Phylloquinone + NADH + H+ <=> Phylloquinol + NAD+ (R03816, EC 1.6.5.2). Catalysed by NAD(P)H dehydrogenase (quinone): 120980456, 120980457, 120980458, 120980807.
- Tryparedoxin <=> Tryparedoxin disulfide. 2'-Deoxyribonucleoside diphosphate + Tryparedoxin disulfide + H2O <=> Ribonucleoside diphosphate + Tryparedoxin (R08363, EC 1.17.4.1). Catalysed by ribonucleoside-diphosphate reductase subunit M1: RRM1; ribonucleoside-diphosphate reductase subunit M2: RRM2, RRM2B.
- Protein lysine <=> Protein N6-methyl-L-lysine. Protein lysine + S-Adenosyl-L-methionine <=> Protein N6-methyl-L-lysine + S-Adenosyl-L-homocysteine (R03875, EC 2.1.1.354, 2.1.1.355, 2.1.1.356, 2.1.1.357, 2.1.1.359, 2.1.1.360, 2.1.1.361, 2.1.1.364, 2.1.1.367, 2.1.1.370, 2.1.1.371, 2.1.1.60). Catalysed by [histone H3]-lysine9 N-methyltransferase (ecotropic virus integration site 1 protein): MECOM (120997870); [histone H3]-lysine4 N-trimethyltransferase MLL1: KMT2A (120995916); [histone H3]-lysine4 N-trimethyltransferase MLL2: KMT2D (120995961); [histone H3]-lysine4 N-trimethyltransferase MLL3: KMT2C (121002685); [histone H3]-lysine4 N-trimethyltransferase MLL5: KMT2E (120982437); [histone H3]-lysine9 N-trimethyltransferase SUV39H: SUV39H2 (120983221), SUV39H1 (121009587); [histone H3]-lysine9 N-trimethyltransferase EHMT: EHMT2 (120977486), EHMT1 (121009155); [histone H3]-lysine4 N-trimethyltransferase SETD1: SETD1B (120988587), SETD1A (121008361); [histone H3]-lysine36 N-trimethyltransferase: SETD2 (121000811); [histone H3]-lysine36 N-dimethyltransferase NSD2: NSD2 (120990410); [histone H3]-lysine4 N-dimethyltransferase / [histone H3]-lysine27 N-dimethyltransferase: NSD3 (120986278); [histone H3]-lysine4/36 N-trimethyltransferase SMYD: SMYD1 (120990433), SMYD3 (120998675), SMYD2 (120999506); [histone H3]-lysine79 N-trimethyltransferase: DOT1L (120989505); [histone H4]-lysine20 N-methyltransferase SETD8: KMT5A (120988620); [histone H3]-lysine27 N-trimethyltransferase EZH2: EZH2 (121001574); [histone H3]-lysine4 N-methyltransferase: SETD7 (120989985); [histone H3]-lysine9 N-trimethyltransferase PRDM2: PRDM2 (120998292); [histone H3]-lysine36 N-dimethyltransferase SETMAR: 120979118; [histone H3]-lysine4 N-trimethyltransferase MLL4: KMT2B (120993856); [histone H3]-lysine36 N-dimethyltransferase NSD1: NSD1 (120977377); [histone H3]-lysine27 N-trimethyltransferase EZH1: EZH1 (121004042); [histone H3]-lysine9 N-trimethyltransferase SETDB2: SETDB2 (120996235); calmodulin-lysine N-methyltransferase: CAMKMT (120999442); [histone H4]-lysine20 N-methyltransferase PRDM6: PRDM6 (120988467); [histone H3]-lysine9 N-methyltransferase: PRDM16 (120999138).
- Protein N6-methyl-L-lysine <=> Protein N6,N6-dimethyl-L-lysine. S-Adenosyl-L-methionine + Protein N6-methyl-L-lysine <=> S-Adenosyl-L-homocysteine + Protein N6,N6-dimethyl-L-lysine (R04866, EC 2.1.1.354, 2.1.1.355, 2.1.1.356, 2.1.1.357, 2.1.1.359, 2.1.1.360, 2.1.1.362, 2.1.1.370, 2.1.1.371, 2.1.1.60). Catalysed by [histone H3]-lysine4 N-trimethyltransferase MLL1: KMT2A; [histone H3]-lysine4 N-trimethyltransferase MLL2: KMT2D; [histone H3]-lysine4 N-trimethyltransferase MLL3: KMT2C; [histone H3]-lysine4 N-trimethyltransferase MLL5: KMT2E; [histone H3]-lysine9 N-trimethyltransferase SUV39H: SUV39H2, SUV39H1; [histone H3]-lysine9 N-trimethyltransferase EHMT: EHMT2, EHMT1; [histone H3]-lysine4 N-trimethyltransferase SETD1: SETD1B, SETD1A; [histone H3]-lysine36 N-trimethyltransferase: SETD2; [histone H3]-lysine36 N-dimethyltransferase NSD2: NSD2; [histone H3]-lysine4 N-dimethyltransferase / [histone H3]-lysine27 N-dimethyltransferase: NSD3; [histone H3]-lysine4/36 N-trimethyltransferase SMYD: SMYD1, SMYD3, SMYD2; [histone H3]-lysine79 N-trimethyltransferase: DOT1L; [histone H4]-N-methyl-L-lysine20 N-methyltransferase: KMT5B (120981232), KMT5C (121001291); [histone H3]-lysine27 N-trimethyltransferase EZH2: EZH2; [histone H3]-lysine9 N-trimethyltransferase PRDM2: PRDM2; [histone H3]-lysine36 N-dimethyltransferase SETMAR: 120979118; [histone H3]-lysine4 N-trimethyltransferase MLL4: KMT2B; [histone H3]-lysine36 N-dimethyltransferase NSD1: NSD1; [histone H3]-lysine27 N-trimethyltransferase EZH1: EZH1; [histone H3]-lysine9 N-trimethyltransferase SETDB2: SETDB2; calmodulin-lysine N-methyltransferase: CAMKMT.
- Protein N6,N6-dimethyl-L-lysine <=> Protein N6,N6,N6-trimethyl-L-lysine. S-Adenosyl-L-methionine + Protein N6,N6-dimethyl-L-lysine <=> S-Adenosyl-L-homocysteine + Protein N6,N6,N6-trimethyl-L-lysine (R04867, EC 2.1.1.354, 2.1.1.355, 2.1.1.356, 2.1.1.359, 2.1.1.360, 2.1.1.366, 2.1.1.60). Catalysed by [histone H3]-lysine4 N-trimethyltransferase MLL1: KMT2A; [histone H3]-lysine4 N-trimethyltransferase MLL2: KMT2D; [histone H3]-lysine4 N-trimethyltransferase MLL3: KMT2C; [histone H3]-lysine4 N-trimethyltransferase MLL5: KMT2E; [histone H3]-lysine9 N-trimethyltransferase SUV39H: SUV39H2, SUV39H1; [histone H3]-lysine9 N-trimethyltransferase EHMT: EHMT2, EHMT1; [histone H3]-N6,N6-dimethyl-lysine9 N-methyltransferase: SETDB1 (120981785); [histone H3]-lysine4 N-trimethyltransferase SETD1: SETD1B, SETD1A; [histone H3]-lysine36 N-trimethyltransferase: SETD2; [histone H3]-lysine36 N-dimethyltransferase NSD2: NSD2; [histone H3]-lysine4 N-dimethyltransferase / [histone H3]-lysine27 N-dimethyltransferase: NSD3; [histone H3]-lysine4/36 N-trimethyltransferase SMYD: SMYD1, SMYD3, SMYD2; [histone H3]-lysine79 N-trimethyltransferase: DOT1L; [histone H3]-lysine27 N-trimethyltransferase EZH2: EZH2; [histone H3]-lysine9 N-trimethyltransferase PRDM2: PRDM2; [histone H3]-lysine4 N-trimethyltransferase MLL4: KMT2B; [histone H3]-lysine36 N-dimethyltransferase NSD1: NSD1; [histone H3]-lysine27 N-trimethyltransferase EZH1: EZH1; [histone H3]-lysine9 N-trimethyltransferase SETDB2: SETDB2; calmodulin-lysine N-methyltransferase: CAMKMT.
- Glutaminyl-tRNA <=> L-Glutamyl-tRNA(Gln). Glutaminyl-tRNA + L-Glutamate + Orthophosphate + ADP <=> L-Glutamyl-tRNA(Gln) + L-Glutamine + ATP + H2O (R03905, EC 6.3.5.7). Catalysed by aspartyl-tRNA(Asn)/glutamyl-tRNA(Gln) amidotransferase subunit A: QRSL1 (120998234); aspartyl-tRNA(Asn)/glutamyl-tRNA(Gln) amidotransferase subunit B: GATB (120990039); aspartyl-tRNA(Asn)/glutamyl-tRNA(Gln) amidotransferase subunit C: GATC (120988793).
- Chondroitin <=> Dermatan (R04104, EC 5.1.3.19). Catalysed by chondroitin-glucuronate 5-epimerase: DSE (121000010), DSEL (121001735).
- 3-Hydroxyisovaleryl-CoA <=> 3-Methylcrotonyl-CoA. 3-Hydroxyisovaleryl-CoA <=> 3-Methylcrotonyl-CoA + H2O (R04137, EC 4.2.1.17). Catalysed by enoyl-CoA hydratase: ECHS1; enoyl-CoA hydratase / 3-hydroxyacyl-CoA dehydrogenase / 3,2-trans-enoyl-CoA isomerase: EHHADH; enoyl-CoA hydratase / long-chain 3-hydroxyacyl-CoA dehydrogenase: HADHA.
- 2-Acyl-1-alkyl-sn-glycero-3-phosphate <=> 1-Alkyl-2-acylglycerol. 2-Acyl-1-alkyl-sn-glycero-3-phosphate + H2O <=> 1-Alkyl-2-acylglycerol + Orthophosphate (R04162, EC 3.1.3.4). Catalysed by phospholipid phosphatase: PLPP3, 120986501, PLPP2, PLPP1.
- Globoside <=> alpha-D-Galactosyl-(1->4)-beta-D-galactosyl-(1->4)-beta-D-glucosyl-(1<->1)-ceramide. alpha-D-Galactosyl-(1->4)-beta-D-galactosyl-(1->4)-beta-D-glucosyl-(1<->1)-ceramide + N-Acetyl-D-galactosamine <=> Globoside + H2O (R04184, EC 3.2.1.52). Catalysed by hexosaminidase: 120992453, 120992454.
- alpha-D-Galactosyl-(1->4)-beta-D-galactosyl-(1->4)-beta-D-glucosyl-(1<->1)-ceramide <=> Lactosylceramide. alpha-D-Galactosyl-(1->4)-beta-D-galactosyl-(1->4)-beta-D-glucosyl-(1<->1)-ceramide + H2O <=> D-Galactose + Lactosylceramide (R03618, EC 3.2.1.22). Catalysed by alpha-galactosidase: GLA.
- (2S,3S)-3-Hydroxy-2-methylbutanoyl-CoA <=> 2-Methylacetoacetyl-CoA. (2S,3S)-3-Hydroxy-2-methylbutanoyl-CoA + NAD+ <=> 2-Methylacetoacetyl-CoA + NADH + H+ (R04203, EC 1.1.1.178, 1.1.1.35). Catalysed by 3-hydroxyacyl-CoA dehydrogenase: HADH; enoyl-CoA hydratase / 3-hydroxyacyl-CoA dehydrogenase / 3,2-trans-enoyl-CoA isomerase: EHHADH; 3-hydroxyacyl-CoA dehydrogenase / 3-hydroxy-2-methylbutyryl-CoA dehydrogenase: HSD17B10 (121009152).
- (2S,3S)-3-Hydroxy-2-methylbutanoyl-CoA <=> 2-Methylbut-2-enoyl-CoA. (2S,3S)-3-Hydroxy-2-methylbutanoyl-CoA <=> 2-Methylbut-2-enoyl-CoA + H2O (R04204, EC 4.2.1.17). Catalysed by enoyl-CoA hydratase: ECHS1; enoyl-CoA hydratase / 3-hydroxyacyl-CoA dehydrogenase / 3,2-trans-enoyl-CoA isomerase: EHHADH; enoyl-CoA hydratase / long-chain 3-hydroxyacyl-CoA dehydrogenase: HADHA.
- 2-Methylbut-2-enoyl-CoA <=> (S)-2-Methylbutanoyl-CoA. (S)-2-Methylbutanoyl-CoA + Acceptor <=> 2-Methylbut-2-enoyl-CoA + Reduced acceptor (R03172, EC 1.3.8.1, 1.3.8.5, 1.3.8.7). Catalysed by butyryl-CoA dehydrogenase: ACADS; acyl-CoA dehydrogenase: ACADM; short-chain 2-methylacyl-CoA dehydrogenase: ACADSB.
- 2-Aminoethylphosphonate <=> CMP-2-aminoethylphosphonate. CTP + 2-Aminoethylphosphonate <=> Diphosphate + CMP-2-aminoethylphosphonate (R04247, EC 2.7.7.14). Catalysed by ethanolamine-phosphate cytidylyltransferase: PCYT2.
- CMP-2-aminoethylphosphonate <=> Diacylglyceryl-2-aminoethylphosphonate. CMP-2-aminoethylphosphonate + 1,2-Diacyl-sn-glycerol <=> CMP + Diacylglyceryl-2-aminoethylphosphonate (R04920, EC 2.7.8.1). Catalysed by ethanolaminephosphotransferase: SELENOI, 121002432; choline/ethanolamine phosphotransferase: CEPT1.
- trans-3-Hydroxy-L-proline <=> 1-Pyrroline-2-carboxylate. trans-3-Hydroxy-L-proline <=> 1-Pyrroline-2-carboxylate + H2O (R04374, EC 4.2.1.77). Catalysed by trans-L-3-hydroxyproline dehydratase: L3HYPDH (120981724).
- 1-(1-Alkenyl)-sn-glycero-3-phosphoethanolamine <=> O-1-Alk-1-enyl-2-acyl-sn-glycero-3-phosphoethanolamine. Acyl-CoA + 1-(1-Alkenyl)-sn-glycero-3-phosphoethanolamine <=> CoA + O-1-Alk-1-enyl-2-acyl-sn-glycero-3-phosphoethanolamine (R04413, EC 2.3.1.121). Catalysed by lysophospholipid acyltransferase: LPCAT4.
- O-1-Alk-1-enyl-2-acyl-sn-glycero-3-phosphoethanolamine <=> 1-Alkyl-2-acylglycerophosphoethanolamine. 1-Alkyl-2-acylglycerophosphoethanolamine + 2 Ferrocytochrome b5 + Oxygen + 2 H+ <=> O-1-Alk-1-enyl-2-acyl-sn-glycero-3-phosphoethanolamine + 2 Ferricytochrome b5 + 2 H2O (R04571, EC 1.14.19.77). Catalysed by plasmanylethanolamine desaturase: 121005845.
- O-1-Alk-1-enyl-2-acyl-sn-glycero-3-phosphoethanolamine <=> 1-Alkenyl-2-acylglycerol. O-1-Alk-1-enyl-2-acyl-sn-glycero-3-phosphoethanolamine + CMP <=> 1-Alkenyl-2-acylglycerol + CDP-ethanolamine (R07384, EC 2.7.8.1). Catalysed by ethanolaminephosphotransferase: SELENOI, 121002432; choline/ethanolamine phosphotransferase: CEPT1.
- O-1-Alk-1-enyl-2-acyl-sn-glycero-3-phosphoethanolamine <=> 2-Acyl-1-(1-alkenyl)-sn-glycero-3-phosphate. O-1-Alk-1-enyl-2-acyl-sn-glycero-3-phosphoethanolamine + H2O <=> 2-Acyl-1-(1-alkenyl)-sn-glycero-3-phosphate + Ethanolamine (R07385, EC 3.1.4.4). Catalysed by phospholipase D1/2: PLD2, PLD1; phospholipase D3/4: PLD3.
- Phosphatidylinositol-3,4,5-trisphosphate <=> 1-Phosphatidyl-D-myo-inositol 4,5-bisphosphate. Phosphatidylinositol-3,4,5-trisphosphate + H2O <=> 1-Phosphatidyl-D-myo-inositol 4,5-bisphosphate + Orthophosphate (R04513, EC 3.1.3.67). Catalysed by phosphatidylinositol-3,4,5-trisphosphate 3-phosphatase and dual-specificity protein phosphatase PTEN: PTEN.
- Phosphatidylinositol-3,4,5-trisphosphate <=> 1-Phosphatidyl-D-myo-inositol 4,5-bisphosphate. ATP + 1-Phosphatidyl-D-myo-inositol 4,5-bisphosphate <=> ADP + Phosphatidylinositol-3,4,5-trisphosphate (R04545, EC 2.7.1.153). Catalysed by phosphatidylinositol-4,5-bisphosphate 3-kinase catalytic subunit alpha/beta/delta: PIK3CD (120996957), PIK3CB (120997646), PIK3CA (120997902); phosphatidylinositol-4,5-bisphosphate 3-kinase catalytic subunit gamma: PIK3CG (120982535).
- N-Acetyl-D-galactosaminyl-(N-acetylneuraminyl)-D-galactosyl-D-glucosylceramide <=> GM3. N-Acetyl-D-galactosaminyl-(N-acetylneuraminyl)-D-galactosyl-D-glucosylceramide + H2O <=> GM3 + N-Acetyl-D-galactosamine (R04586, EC 3.2.1.52). Catalysed by hexosaminidase: 120992453, 120992454.
- GM3 <=> Lactosylceramide. Lactosylceramide + N-Acetylneuraminate <=> GM3 + H2O (R03491, EC 3.2.1.18). Catalysed by sialidase-1: NEU1; sialidase-2/3/4: 120996551, 120996554, 120997614.
- Tetrahydrocortisone <=> 17alpha,21-Dihydroxy-5beta-pregnane-3,11,20-trione. Tetrahydrocortisone + NAD+ <=> 17alpha,21-Dihydroxy-5beta-pregnane-3,11,20-trione + NADH + H+ (R04829, EC 1.1.1.50). Catalysed by 3alpha-hydroxysteroid 3-dehydrogenase / chlordecone reductase: 121003666.
- 17alpha,21-Dihydroxy-5beta-pregnane-3,11,20-trione <=> Cortisone. 17alpha,21-Dihydroxy-5beta-pregnane-3,11,20-trione + NADP+ <=> Cortisone + NADPH + H+ (R02893, EC 1.3.1.3). Catalysed by 3-oxo-5-beta-steroid 4-dehydrogenase: 121003676.
- Tetrahydrocortisone <=> 17alpha,21-Dihydroxy-5beta-pregnane-3,11,20-trione. Tetrahydrocortisone + NADP+ <=> 17alpha,21-Dihydroxy-5beta-pregnane-3,11,20-trione + NADPH + H+ (R04830, EC 1.1.1.50). Catalysed by 3alpha-hydroxysteroid 3-dehydrogenase / chlordecone reductase: 121003666.
- Urocortisol <=> Dihydrocortisol. Urocortisol + NAD+ <=> Dihydrocortisol + NADH + H+ (R04832, EC 1.1.1.50). Catalysed by 3alpha-hydroxysteroid 3-dehydrogenase / chlordecone reductase: 121003666.
- Dihydrocortisol <=> Cortisol. Dihydrocortisol + NADP+ <=> Cortisol + NADPH + H+ (R02841, EC 1.3.1.3). Catalysed by 3-oxo-5-beta-steroid 4-dehydrogenase: 121003676.
- Urocortisol <=> Dihydrocortisol. Urocortisol + NADP+ <=> Dihydrocortisol + NADPH + H+ (R04833, EC 1.1.1.50). Catalysed by 3alpha-hydroxysteroid 3-dehydrogenase / chlordecone reductase: 121003666.
- 21-Deoxycortisol <=> 11beta-Hydroxyprogesterone. 21-Deoxycortisol + [Oxidized NADPH---hemoprotein reductase] + H2O <=> 11beta-Hydroxyprogesterone + [Reduced NADPH---hemoprotein reductase] + Oxygen (R04852, EC 1.14.14.19). Catalysed by steroid 17alpha-monooxygenase / 17alpha-hydroxyprogesterone deacetylase: 121004269, 121005522.
- 5-Hydroxyindoleacetaldehyde <=> 5-Hydroxyindoleacetate. 5-Hydroxyindoleacetaldehyde + NAD+ + H2O <=> 5-Hydroxyindoleacetate + H+ + NADH (R04903, EC 1.2.1.3). Catalysed by aldehyde dehydrogenase (NAD+): ALDH2, ALDH1B1, ALDH3A2, ALDH16A1; aldehyde dehydrogenase family 9 member A1: ALDH9A1; aldehyde dehydrogenase family 7 member A1: ALDH7A1.
- 5-Hydroxyindoleacetaldehyde <=> 5-Hydroxyindoleacetate. 5-Hydroxyindoleacetaldehyde + Oxygen + H2O <=> 5-Hydroxyindoleacetate + Hydrogen peroxide (R04904, EC 1.2.3.1). Catalysed by aldehyde oxidase: 121007369, 121007452, 121008091, 121008794.
- 5-Hydroxykynurenamine <=> 4,6-Dihydroxyquinoline. 5-Hydroxykynurenamine + H2O + Oxygen <=> 4,6-Dihydroxyquinoline + Ammonia + Hydrogen peroxide + H2O (R04908, EC 1.4.3.4). Catalysed by monoamine oxidase: 120993689, 120994921, 120994922.
- 5-Hydroxykynurenamine <=> 5-Hydroxykynurenine. 5-Hydroxykynurenamine + CO2 <=> 5-Hydroxykynurenine (R04909, EC 4.1.1.28). Catalysed by aromatic-L-amino-acid/L-tryptophan decarboxylase: 121001140, 121002046.
- Se-Methyl-L-selenocysteine <=> Methaneselenol. Se-Methyl-L-selenocysteine + H2O <=> Pyruvate + Ammonia + Methaneselenol (R09366, EC 4.4.1.1, 4.4.1.13). Catalysed by kynurenine---oxoglutarate transaminase / cysteine-S-conjugate beta-lyase / glutamine---phenylpyruvate transaminase: KYAT1, 120977156, KYAT3; cystathionine gamma-lyase: CTH.
- L-Selenocystathionine <=> Selenohomocysteine. L-Selenocystathionine + H2O <=> Selenohomocysteine + Ammonia + Pyruvate (R04941, EC 4.4.1.13). Catalysed by kynurenine---oxoglutarate transaminase / cysteine-S-conjugate beta-lyase / glutamine---phenylpyruvate transaminase: KYAT1, 120977156, KYAT3.
- Selenohomocysteine <=> L-Selenomethionine. Selenohomocysteine + 5-Methyltetrahydropteroyltri-L-glutamate <=> L-Selenomethionine + Tetrahydropteroyltri-L-glutamate (R09365, EC 2.1.1.13). Catalysed by 5-methyltetrahydrofolate--homocysteine methyltransferase: MTR.
- L-Selenomethionine <=> Methaneselenol. L-Selenomethionine + H2O <=> Methaneselenol + Ammonia + 2-Oxobutanoate (R04770, EC 4.4.1.1). Catalysed by cystathionine gamma-lyase: CTH.
- L-Selenomethionine <=> Selenomethionyl-tRNA(Met). ATP + L-Selenomethionine + tRNA(Met) <=> AMP + Diphosphate + Selenomethionyl-tRNA(Met) (R04773, EC 6.1.1.10). Catalysed by methionyl-tRNA synthetase: 120996061, MARS2 (121009327).
- D-Urobilinogen <=> Bilirubin beta-diglucuronide. Bilirubin beta-diglucuronide + 2 H2O + 3 Reduced acceptor <=> D-Urobilinogen + 2 D-Glucuronate + 3 Acceptor (R04979, EC 3.2.1.31). Catalysed by beta-glucuronidase: GUSB.
- GA2 <=> Lactosylceramide. GA2 + H2O <=> Lactosylceramide + N-Acetyl-D-galactosamine (R03492, EC 3.2.1.52). Catalysed by hexosaminidase: 120992453, 120992454.
- trans-3-Chloroacrylic acid <=> trans-3-Chloroallyl aldehyde. trans-3-Chloroallyl aldehyde + H2O <=> trans-3-Chloroacrylic acid + 2 H+ (R05237, EC 1.2.1.3). Catalysed by aldehyde dehydrogenase (NAD+): ALDH2, ALDH1B1, ALDH3A2, ALDH16A1.
- trans-3-Chloroallyl aldehyde <=> trans-3-Chloro-2-propene-1-ol. trans-3-Chloro-2-propene-1-ol + NAD+ <=> trans-3-Chloroallyl aldehyde + NADH + H+ (R05233, EC 1.1.1.1). Catalysed by S-(hydroxymethyl)glutathione dehydrogenase / alcohol dehydrogenase: ADH5.
- cis-3-Chloroacrylic acid <=> cis-3-Chloroallyl aldehyde. cis-3-Chloroallyl aldehyde + H2O <=> cis-3-Chloroacrylic acid + 2 H+ (R05238, EC 1.2.1.3). Catalysed by aldehyde dehydrogenase (NAD+): ALDH2, ALDH1B1, ALDH3A2, ALDH16A1.
- cis-3-Chloroallyl aldehyde <=> cis-3-Chloro-2-propene-1-ol. cis-3-Chloro-2-propene-1-ol + NAD+ <=> cis-3-Chloroallyl aldehyde + NADH + H+ (R05234, EC 1.1.1.1). Catalysed by S-(hydroxymethyl)glutathione dehydrogenase / alcohol dehydrogenase: ADH5.
- Chloroacetic acid <=> Chloroacetaldehyde. Chloroacetaldehyde + NAD+ + H2O <=> Chloroacetic acid + NADH + H+ (R05286, EC 1.2.1.3). Catalysed by aldehyde dehydrogenase (NAD+): ALDH2, ALDH1B1, ALDH3A2, ALDH16A1.
- cis-2-Chloro-4-carboxymethylenebut-2-en-1,4-olide <=> 2-Chloromaleylacetate. cis-2-Chloro-4-carboxymethylenebut-2-en-1,4-olide + H2O <=> 2-Chloromaleylacetate (R05511, EC 3.1.1.45). Catalysed by carboxymethylenebutenolidase: 121001043, CMBL.
- Reduced riboflavin <=> Riboflavin. Reduced riboflavin + NADP+ <=> Riboflavin + NADPH + H+ (R05707, EC 1.5.1.30). Catalysed by biliverdin reductase / flavin reductase: BLVRB.
- 1-Phosphatidyl-1D-myo-inositol 3,5-bisphosphate <=> 1-Phosphatidyl-1D-myo-inositol 3-phosphate. ATP + 1-Phosphatidyl-1D-myo-inositol 3-phosphate <=> ADP + 1-Phosphatidyl-1D-myo-inositol 3,5-bisphosphate (R05802, EC 2.7.1.150). Catalysed by 1-phosphatidylinositol-3-phosphate 5-kinase: PIKFYVE (121008921).
- Sialyl-Tn antigen <=> Tn antigen. CMP-N-acetylneuraminate + Tn antigen <=> CMP + Sialyl-Tn antigen (R05911, EC 2.4.3.3). Catalysed by alpha-N-acetylgalactosaminide alpha-2,6-sialyltransferase (sialyltransferase 7A): ST6GALNAC1.
- GT1aalpha <=> GD1a. CMP-N-acetylneuraminate + GD1a <=> CMP + GT1aalpha (R05945). Catalysed by N-acetylgalactosaminide alpha-2,6-sialyltransferase (sialyltransferase 7F): ST6GALNAC6 (120977176).
- GQ1balpha <=> GT1b. CMP-N-acetylneuraminate + GT1b <=> CMP + GQ1balpha (R05951). Catalysed by N-acetylgalactosaminide alpha-2,6-sialyltransferase (sialyltransferase 7F): ST6GALNAC6.
- GD1a <=> GM1b. CMP-N-acetylneuraminate + GM1b <=> CMP + GD1a (R05959, EC 2.4.3.7). Catalysed by N-acetylgalactosaminide alpha-2,6-sialyltransferase (sialyltransferase 7C): ST6GALNAC3; N-acetylgalactosaminide alpha-2,6-sialyltransferase (sialyltransferase 7D): ST6GALNAC4; N-acetylgalactosaminide alpha-2,6-sialyltransferase (sialyltransferase 7E): ST6GALNAC5 (120978896); N-acetylgalactosaminide alpha-2,6-sialyltransferase (sialyltransferase 7F): ST6GALNAC6.
- Forssman antigen <=> Globoside. H2O + Forssman antigen <=> N-Acetyl-D-galactosamine + Globoside (R05966, EC 3.2.1.49). Catalysed by alpha-N-acetylgalactosaminidase: NAGA (121007375).
- Globo-H <=> Galactosylgloboside. GDP-L-fucose + Galactosylgloboside <=> GDP + Globo-H (R05968, EC 2.4.1.69). Catalysed by galactoside 2-L-fucosyltransferase 1/2: 120986925, 120998931, 120999020, 121002347, 121002358.
- Sialyl-3-paragloboside <=> IV3NeuAc,III3Fuc-nLc4Cer. GDP-L-fucose + Sialyl-3-paragloboside <=> GDP + IV3NeuAc,III3Fuc-nLc4Cer (R06075, EC 2.4.1.65, 2.4.1.-). Catalysed by galactoside alpha-1,3-fucosyltransferase 4: 120996427; galactoside alpha-1,3-fucosyltransferase 6: 120980031, 120980032, 120980509, 120981056; galactoside alpha-1,3-fucosyltransferase 7: FUT7 (120977131).
- Type IA glycolipid <=> IV2Fuc-Lc4Cer. UDP-N-acetyl-D-galactosamine + IV2Fuc-Lc4Cer <=> UDP + Type IA glycolipid (R06167, EC 2.4.1.40). Catalysed by histo-blood group ABO system transferase: 120977361, 120977362, 120977364, 120977397, 120977991, 121009511.
- L-Allothreonine <=> Glycine. L-Allothreonine <=> Glycine + Acetaldehyde (R06171, EC 4.1.2.48). Catalysed by threonine aldolase: 121004979, 121005806.
- Type II A antigen <=> IV2Fuc-nLc4Cer. UDP-N-acetyl-D-galactosamine + IV2Fuc-nLc4Cer <=> UDP + Type II A antigen (R06187, EC 2.4.1.40). Catalysed by histo-blood group ABO system transferase: 120977361, 120977362, 120977364, 120977397, 120977991, 121009511.
- Gal-TypeIIA glycolipid <=> Type IIIH glycolipid. GDP-L-fucose + Gal-TypeIIA glycolipid <=> GDP + Type IIIH glycolipid (R06031, EC 2.4.1.69). Catalysed by galactoside 2-L-fucosyltransferase 1/2: 120986925, 120998931, 120999020, 121002347, 121002358.
- Type IIIH glycolipid <=> Type IIIA glycolipid. UDP-N-acetyl-D-galactosamine + Type IIIH glycolipid <=> UDP + Type IIIA glycolipid (R06197, EC 2.4.1.40). Catalysed by histo-blood group ABO system transferase: 120977361, 120977362, 120977364, 120977397, 120977991, 121009511.
- 20-HETE <=> Arachidonate. Arachidonate + [Reduced NADPH---hemoprotein reductase] + Oxygen <=> 20-HETE + [Oxidized NADPH---hemoprotein reductase] + H2O (R07041, EC 1.14.14.80). Catalysed by long-chain fatty acid omega-monooxygenase: 120989932.
- 11H-14,15-EETA <=> 15(S)-HPETE. 15(S)-HPETE <=> 11H-14,15-EETA (R07043, EC 1.14.14.1). Catalysed by cytochrome P450 family 2 subfamily C: 120978128, 121009418.
- 15(S)-HPETE <=> (15S)-15-Hydroxy-5,8,11-cis-13-trans-eicosatetraenoate. 2 Glutathione + 15(S)-HPETE <=> Glutathione disulfide + (15S)-15-Hydroxy-5,8,11-cis-13-trans-eicosatetraenoate + H2O (R07035, EC 1.11.1.12). Catalysed by phospholipid-hydroperoxide glutathione peroxidase: GPX4.
- 15(S)-HPETE <=> 15H-11,12-EETA (R07042, EC 1.14.14.1). Catalysed by cytochrome P450 family 2 subfamily C: 120978128, 121009418.
- 19(S)-HETE <=> Arachidonate. Arachidonate + [Reduced NADPH---hemoprotein reductase] + Oxygen <=> 19(S)-HETE + [Oxidized NADPH---hemoprotein reductase] + H2O (R07046, EC 1.14.14.80). Catalysed by long-chain fatty acid omega-monooxygenase: 120989932.
- 9(10)-EpOME <=> Linoleate. Linoleate + Oxygen + NADPH + H+ <=> 9(10)-EpOME + NADP+ + H2O (R07055, EC 1.14.14.1). Catalysed by cytochrome P450 family 2 subfamily C: 120978128, 121009418; cytochrome P450 family 3 subfamily A: 120990135, 120998158.
- 12(13)-EpOME <=> Linoleate. Linoleate + Oxygen + NADPH + H+ <=> 12(13)-EpOME + NADP+ + H2O (R07056, EC 1.14.14.1). Catalysed by cytochrome P450 family 2 subfamily C: 120978128, 121009418; cytochrome P450 family 3 subfamily A: 120990135, 120998158.
